One subsystem of 1496.6003.PATRIC.KEGGprot.bhi (csbl/cdifficile_diet_interactions), a genome-scale metabolic model of an organism or community that the file does not name: 5 reactions and 15 genes.
The model file names no subsystems; reactions are grouped by the subsystem or pathway that their identifiers have in BiGG, VMH, KEGG or MetaCyc, so a group may be only a fragment of its pathway.
The model names genes by KEGG entries, such as jpo:G7058_03720. These are probably homologs, not this organism's own genes.

1. rxn07486, EC 2.7.1.69
   L-Ascorbate + Protein N-pros-phosphohistidine <=> L-Ascorbate 6-phosphate + Protein histidine  (cytosol)
   Genes: jpo:G7058_03720 or pih:UB51_09680 or cdf:CD630_25550 or cdf:CD630_36290 or cdf:CD630_36300 or pdf:CD630DERM_25530 or dpm:FNV33_02195 or bcir:C2I06_15950 or crn:CAR_c15250 or sga:GALLO_2114 or stb:SGPB_1907

2. L-Galactose:Nad+ 1-Oxidoreductase, EC 1.1.1.122, 1.1.1.316
   L-Galactose + NAD <=> L-Galactono-1,4-lactone + NADH + H+  (cytosol)
   Genes: pbk:Back11_08380 or rxy:Rxyl_3006

3. 5-Dehydro-4-deoxy-D-glucarate tartronate-semialdehyde-lyase, EC 4.1.2.20
   5-Dehydro-4-deoxy-D-glucarate <=> Pyruvate + Tartronate semialdehyde  (cytosol)
   Genes: cdc:CD196_1881

4. rxn02346, EC 4.1.2.20
   Pyruvate + Tartronate semialdehyde <=> 2-Dehydro-3-deoxy-D-glucarate  (cytosol)
   Genes: cdc:CD196_1881

5. D-Glucuronolactone:NAD+ oxidoreductase, EC 1.2.1.3
   Glucurone + 2 H2O + NAD <=> D-Glucarate + NADH + 3 H+  (cytosol)
   Genes: cdf:CD630_22060

Subsystem: Ascorbate and aldarate metabolism